Lipopolysaccharide Biosynthesis / Recycling in Bartonella grahamii as4aup
Subsystem of KBase model GCF_000022725.1, a genome-scale metabolic model of Bartonella grahamii as4aup. It holds 10 reactions.
The model file names no subsystems; reactions are grouped by the subsystem or pathway that their identifiers have in BiGG, VMH, KEGG or MetaCyc, so a group may be only a fragment of its pathway.

- ATP + heptosyl-heptosyl-kdo2-lipidA → ADP + 4 H+ + phospho-heptosyl-heptosyl-kdo2-lipidA in the cytosol. LPS heptose kinase I (LPS core synthesis), no gene assigned.
- ADP-L-glycero-D-manno-heptose + phospho-heptosyl-heptosyl-kdo2-lipidA → ADP + heptosyl-phospho-heptosyl-heptosyl-kdo2-lipidA in the cytosol. heptosyltransferase III (LPS core synthesis), no gene assigned.
- ATP + heptosyl-phospho-heptosyl-heptosyl-kdo2-lipidA → ADP + H+ + phospho-heptosyl-phospho-heptosyl-heptosyl-kdo2-lipidA in the cytosol. LPS heptose kinase II (LPS core synthesis), no gene assigned.
- CMP-KDO + phospho-heptosyl-phospho-heptosyl-heptosyl-kdo2-lipidA → CMP + H+ + kdo-phospho-heptosyl-phospho-heptosyl-heptosyl-kdo2-lipidA in the cytosol. 3-deoxy-D-manno-octulosonic acid transferase III (LPS core biosynthesis), no gene assigned.
- 4 H+ + dTDP-rhamnose + kdo-phospho-heptosyl-phospho-heptosyl-heptosyl-kdo2-lipidA → dTDP + inner core oligosaccharide lipid A in the cytosol. rhamnosyltransferase I (LPS core biosynthesis), no gene assigned.
- UDP-glucose + inner core oligosaccharide lipid A → UDP + 4 H+ + glucosyl-inner core oligosaccharide lipid A in the cytosol. glucosyltransferase I (LPS core synthesis), no gene assigned.
- UDP-glucose + glucosyl-inner core oligosaccharide lipid A → UDP + galactosyl-glucosyl-inner core oligosaccharide lipid A in the cytosol. galactosyltransferase I (LPS core synthesis), no gene assigned.
- UDP-glucose + galactosyl-glucosyl-inner core oligosaccharide lipid A → UDP + glucosyl-galactosyl-glucosyl-inner core oligosaccharide lipid A in the cytosol. glucosyltransferase II (LPS core synthesis), no gene assigned.
- UDP-glucose + glucosyl-galactosyl-glucosyl-inner core oligosaccharide lipid A → UDP + glucosyl-glucosyl-galactosyl-glucosyl-inner core oligosaccharide lipid A in the cytosol. glucosyltransferase III (LPS core synthesis), no gene assigned.
- ADP-L-glycero-D-manno-heptose + glucosyl-glucosyl-galactosyl-glucosyl-inner core oligosaccharide lipid A → ADP + core oligosaccharide lipid A in the cytosol. heptosyltransferase IV (LPS core synthesis), no gene assigned.